m9-EX_glc_e:2.48-EX_glcn_e:2.48-EX_fru_e:0.44Context_Model (extrevaro/e-merlin): Pentose phosphate pathway
Organism: Pseudomonas putida KT2440
11 reactions and 12 genes.
The model file names no subsystems; reactions are grouped by the subsystem or pathway that their identifiers have in BiGG, VMH, KEGG or MetaCyc, so a group may be only a fragment of its pathway.

reaction | equation | compartment | EC | gene rule | PMID
EDD: 6-phosphogluconate dehydratase | 6-Phospho-D-gluconate → 2-Dehydro-3-deoxy-D-gluconate 6-phosphate + H2O | cytosol | 4.2.1.12 | PP_1010 | -
EDA: 2-dehydro-3-deoxy-phosphogluconate aldolase | 2-Dehydro-3-deoxy-D-gluconate 6-phosphate → Glyceraldehyde 3-phosphate + Pyruvate | cytosol | 4.1.2.14, 4.1.2.55 | PP_1024 | -
TALA: Transaldolase | Glyceraldehyde 3-phosphate + Sedoheptulose 7-phosphate ⇌ D-Erythrose 4-phosphate + D-Fructose 6-phosphate | cytosol | 2.2.1.2 | PP_2168 | -
TKT2: Transketolase | D-Erythrose 4-phosphate + D-Xylulose 5-phosphate ⇌ D-Fructose 6-phosphate + Glyceraldehyde 3-phosphate | cytosol | 2.2.1.1 | PP_4965 | -
TKT1: Transketolase | Alpha-D-Ribose 5-phosphate + D-Xylulose 5-phosphate ⇌ Glyceraldehyde 3-phosphate + Sedoheptulose 7-phosphate | cytosol | 2.2.1.1 | PP_4965 | -
G6PDH2r: Glucose 6-phosphate dehydrogenase | D-Glucose 6-phosphate + NADP+ → 6-phospho-D-glucono-1,5-lactone + H+ + NADPH | cytosol | 1.1.1.363, 1.1.1.49 | PP_1022 or PP_4042 or PP_5351 | -
G6PI: Glucose 6 phosphate isomerase | D-Glucose 6-phosphate ⇌ Beta D glucose 6 phosphate C6H11O9P | cytosol | 5.1.3.15, 5.3.1.9 | PP_1808 or PP_4701 | -
G6PBDH: Beta-D-Glucose-6-phosphate NADP+ 1-oxoreductase | Beta D glucose 6 phosphate C6H11O9P + NADP+ → 6-phospho-D-glucono-1,5-lactone + H+ + NADPH | cytosol | 1.1.1.363, 1.1.1.49 | PP_1022 or PP_4042 or PP_5351 | -
GND: Phosphogluconate dehydrogenase | 6-Phospho-D-gluconate + NADP+ → CO2 + NADPH + D-Ribulose 5-phosphate | cytosol | 1.1.1.351, 1.1.1.44 | PP_4043 | -
RPE: Ribulose 5-phosphate 3-epimerase | D-Ribulose 5-phosphate ⇌ D-Xylulose 5-phosphate | cytosol | 5.1.3.1 | PP_0415 | -
RPI: Ribose-5-phosphate isomerase | Alpha-D-Ribose 5-phosphate ⇌ D-Ribulose 5-phosphate | cytosol | 5.3.1.6 | PP_5150 | -